# Biosynthesis of cofactors - Oryx dammah (scimitar-horned oryx)
KEGG pathway oda01240
Organism: Oryx dammah (scimitar-horned oryx) (Eukaryotes > Animals > Mammals > Artiodactyla)
The steps and any description are KEGG's general ones. This genome's genes are matched to them by orthology.
Class: Pathway map

Heme biosynthesis, animals and fungi, glycine => heme (module M00868, complete in this genome)
1) Glycine => 5-Aminolevulinate. Succinyl-CoA + Glycine <=> 5-Aminolevulinate + CoA + CO2 (R00830, EC 2.3.1.37). Catalysed by 5-aminolevulinate synthase: ALAS1 (120868348), ALAS2 (120882185).
2) 5-Aminolevulinate => Porphobilinogen. 2 5-Aminolevulinate <=> Porphobilinogen + 2 H2O (R00036, EC 4.2.1.24). Catalysed by porphobilinogen synthase: ALAD (120863427).
3) Porphobilinogen => Hydroxymethylbilane. 4 Porphobilinogen + H2O <=> Hydroxymethylbilane + 4 Ammonia (R00084, EC 2.5.1.61). Catalysed by hydroxymethylbilane synthase: HMBS (120876358).
4) Hydroxymethylbilane => Uroporphyrinogen III. Hydroxymethylbilane <=> Uroporphyrinogen III + H2O (R03165, EC 4.2.1.75). Catalysed by uroporphyrinogen-III synthase: UROS (120873632).
5) Uroporphyrinogen III => Coproporphyrinogen III. Uroporphyrinogen III <=> Coproporphyrinogen III + 4 CO2 (R03197, EC 4.1.1.37). Catalysed by uroporphyrinogen decarboxylase: UROD (120856234).
6) Coproporphyrinogen III => Protoporphyrinogen IX. Coproporphyrinogen III + Oxygen <=> Protoporphyrinogen IX + 2 CO2 + 2 H2O (R03220, EC 1.3.3.3). Catalysed by coproporphyrinogen III oxidase: CPOX (120852774).
7) Protoporphyrinogen IX => Protoporphyrin. Protoporphyrinogen IX + 3 Oxygen <=> Protoporphyrin + 3 Hydrogen peroxide (R03222, EC 1.3.3.4). Catalysed by protoporphyrinogen/coproporphyrinogen III oxidase: PPOX (120855548).
8) Protoporphyrin => Heme. Protoporphyrin + Fe2+ <=> Heme + 2 H+ (R00310, EC 4.98.1.1). Catalysed by protoporphyrin/coproporphyrin ferrochelatase: FECH (120880900).

NAD biosynthesis, tryptophan => quinolinate => NAD (module M00912, complete in this genome)
1) L-Tryptophan => L-Formylkynurenine. L-Tryptophan + Oxygen <=> L-Formylkynurenine (R00678, EC 1.13.11.11, 1.13.11.52). Catalysed by tryptophan 2,3-dioxygenase: TDO2 (120871526); indoleamine 2,3-dioxygenase: IDO1 (120865678), IDO2 (120865680).
2) L-Formylkynurenine => L-Kynurenine. L-Formylkynurenine + H2O <=> Formate + L-Kynurenine (R01959, EC 3.5.1.9). Catalysed by arylformamidase: AFMID (120866821).
3) L-Kynurenine => 3-Hydroxy-L-kynurenine. L-Kynurenine + Oxygen + NADPH + H+ <=> 3-Hydroxy-L-kynurenine + NADP+ + H2O (R01960, EC 1.14.13.9). Catalysed by kynurenine 3-monooxygenase: KMO (120880296).
4) 3-Hydroxy-L-kynurenine => 3-Hydroxyanthranilate. 3-Hydroxy-L-kynurenine + H2O <=> 3-Hydroxyanthranilate + L-Alanine (R02668, EC 3.7.1.3). Catalysed by kynureninase: KYNU (120854315).
5) 3-Hydroxyanthranilate => 2-Amino-3-carboxymuconate semialdehyde. 3-Hydroxyanthranilate + Oxygen <=> 2-Amino-3-carboxymuconate semialdehyde (R02665, EC 1.13.11.6). Catalysed by 3-hydroxyanthranilate 3,4-dioxygenase: HAAO (120851706).
6) 2-Amino-3-carboxymuconate semialdehyde => Quinolinate. Quinolinate + H2O <=> 2-Amino-3-carboxymuconate semialdehyde (R04293). Non-enzymatic.
7) Quinolinate => Nicotinate D-ribonucleotide. Nicotinate D-ribonucleotide + Diphosphate + CO2 <=> Quinolinate + 5-Phospho-alpha-D-ribose 1-diphosphate (R03348, EC 2.4.2.19). Catalysed by nicotinate-nucleotide pyrophosphorylase (carboxylating): QPRT (120877056).
8) Nicotinate D-ribonucleotide => Deamino-NAD+. ATP + Nicotinate D-ribonucleotide <=> Diphosphate + Deamino-NAD+ (R03005, EC 2.7.7.1, 2.7.7.18). Catalysed by nicotinamide mononucleotide adenylyltransferase: NMNAT3 (120857910), NMNAT1 (120880191), NMNAT2 (120880476).
9) Deamino-NAD+ => NAD+. ATP + Deamino-NAD+ + L-Glutamine + H2O <=> AMP + Diphosphate + NAD+ + L-Glutamate (R00257, EC 6.3.5.1). Catalysed by NAD+ synthase (glutamine-hydrolysing): NADSYN1 (120874157).

Ubiquinone biosynthesis, eukaryotes, 4-hydroxybenzoate + polyprenyl-PP => ubiquinone (module M00128, complete in this genome)
1) 4-Hydroxybenzoate + all-trans-Polyprenyl diphosphate => 4-Hydroxy-3-polyprenylbenzoate. all-trans-Polyprenyl diphosphate + 4-Hydroxybenzoate <=> 4-Hydroxy-3-polyprenylbenzoate + Diphosphate (R05000, EC 2.5.1.39). Catalysed by 4-hydroxybenzoate polyprenyltransferase: COQ2 (120861520).
2) 4-Hydroxy-3-polyprenylbenzoate => 3,4-Dihydroxy-5-polyprenylbenzoate. 4-Hydroxy-3-polyprenylbenzoate + 2 Reduced [2Fe-2S] ferredoxin + Oxygen + 2 H+ <=> 3,4-Dihydroxy-5-polyprenylbenzoate + 2 Oxidized [2Fe-2S] ferredoxin + H2O (R08770, EC 1.14.15.45). Catalysed by 4-hydroxy-3-polyprenylbenzoate 5-hydroxylase / 2-methoxy-6-polyprenylphenol 4-hydroxylase: COQ6 (120852732).
3) 3,4-Dihydroxy-5-polyprenylbenzoate => 3-Methoxy-4-hydroxy-5-polyprenylbenzoate. 3,4-Dihydroxy-5-polyprenylbenzoate + S-Adenosyl-L-methionine <=> 3-Methoxy-4-hydroxy-5-polyprenylbenzoate + S-Adenosyl-L-homocysteine (R08771, EC 2.1.1.114). Catalysed by polyprenyldihydroxybenzoate methyltransferase / 3-demethylubiquinol 3-O-methyltransferase: COQ3 (120862959).
4) 3-Methoxy-4-hydroxy-5-polyprenylbenzoate => 2-Polyprenyl-6-methoxyphenol. 3-Methoxy-4-hydroxy-5-polyprenylbenzoate <=> 2-Polyprenyl-6-methoxyphenol + CO2 (R08772, EC 4.1.1.130). Catalysed by 4-hydroxy-3-methoxy-5-polyprenylbenzoate decarboxylase: COQ4 (120852048).
5) 2-Polyprenyl-6-methoxyphenol => 2-Methoxy-6-all-trans-polyprenyl-1,4-benzoquinol. 2-Polyprenyl-6-methoxyphenol + 2 Reduced [2Fe-2S] ferredoxin + Oxygen + 2 H+ <=> 2-Methoxy-6-all-trans-polyprenyl-1,4-benzoquinol + 2 Oxidized [2Fe-2S] ferredoxin + H2O (R13426, EC 1.14.15.46). Catalysed by 4-hydroxy-3-polyprenylbenzoate 5-hydroxylase / 2-methoxy-6-polyprenylphenol 4-hydroxylase: COQ6.
6) 2-Methoxy-6-all-trans-polyprenyl-1,4-benzoquinol => 5-Methoxy-2-methyl-3-(all-trans-polyprenyl)benzene-1,4-diol. S-Adenosyl-L-methionine + 2-Methoxy-6-all-trans-polyprenyl-1,4-benzoquinol <=> S-Adenosyl-L-homocysteine + 5-Methoxy-2-methyl-3-(all-trans-polyprenyl)benzene-1,4-diol (R09737, EC 2.1.1.201). Catalysed by 2-methoxy-6-polyprenyl-1,4-benzoquinol methylase: COQ5 (120871155).
7) 5-Methoxy-2-methyl-3-(all-trans-polyprenyl)benzene-1,4-diol => 2-Polyprenyl-3-methyl-6-methoxy-1,4-benzoquinone. Reaction R13456. No gene is listed for this step.
8) 2-Polyprenyl-3-methyl-6-methoxy-1,4-benzoquinone => 2-Polyprenyl-3-methyl-5-hydroxy-6-methoxy-1,4-benzoquinone. 2-Polyprenyl-3-methyl-6-methoxy-1,4-benzoquinone + NADH + Oxygen <=> 2-Polyprenyl-3-methyl-5-hydroxy-6-methoxy-1,4-benzoquinone + NAD+ + H2O (R13408, EC 1.14.13.253). Catalysed by 3-demethoxyubiquinone 3-hydroxylase (NADH): COQ7 (120875282).
9) 2-Polyprenyl-3-methyl-5-hydroxy-6-methoxy-1,4-benzoquinone => Ubiquinone. 2-Polyprenyl-3-methyl-5-hydroxy-6-methoxy-1,4-benzoquinone + S-Adenosyl-L-methionine <=> Ubiquinone + S-Adenosyl-L-homocysteine (R08781, EC 2.1.1.64). Catalysed by polyprenyldihydroxybenzoate methyltransferase / 3-demethylubiquinol 3-O-methyltransferase: COQ3.

Ascorbate biosynthesis, animals, glucose-1P => ascorbate (module M00129, complete in this genome)
1) D-Glucose 1-phosphate => UDP-glucose. UTP + D-Glucose 1-phosphate <=> Diphosphate + UDP-glucose (R00289, EC 2.7.7.9). Catalysed by UTP--glucose-1-phosphate uridylyltransferase: UGP2 (120851333).
2) UDP-glucose => UDP-glucuronate. UDP-glucose + H2O + 2 NAD+ <=> UDP-glucuronate + 2 NADH + 2 H+ (R00286, EC 1.1.1.22). Catalysed by UDPglucose 6-dehydrogenase: UGDH (120862047).
3) UDP-glucuronate => beta-D-Glucuronoside. UDP-glucuronate + ROH <=> UDP + beta-D-Glucuronoside (R01383, EC 2.4.1.17). Catalysed by glucuronosyltransferase: 120856472, 120856473, 120856476, 120856614, 120859221, 120859222, 120859458, 120862191, 120862192, 120862194, 120862195, 120862196, 120862197, 120862203, 120862204, 120862205.
4) beta-D-Glucuronoside => D-Glucuronate. H2O + beta-D-Glucuronoside <=> D-Glucuronate + Alcohol (R01478, EC 3.2.1.31). Catalysed by beta-glucuronidase: GUSB (120877954), 120882707.
5) D-Glucuronate => L-Gulonate. L-Gulonate + NADP+ <=> D-Glucuronate + NADPH + H+ (R01481, EC 1.1.1.2). Catalysed by alcohol dehydrogenase (NADP+): AKR1A1 (120856235).
6) L-Gulonate => L-Gulono-1,4-lactone. L-Gulono-1,4-lactone + H2O <=> L-Gulonate (R02933, EC 3.1.1.17). Catalysed by gluconolactonase: RGN (120882064).
7) L-Gulono-1,4-lactone => Ascorbate. L-Gulono-1,4-lactone + Oxygen <=> L-xylo-Hexulonolactone + Hydrogen peroxide (R03184, EC 1.1.3.8). Catalysed by L-gulonolactone oxidase: 120866108. Then: Ascorbate <=> L-xylo-Hexulonolactone (R00647). Non-enzymatic. Alternatively: L-Gulono-1,4-lactone + Oxygen <=> Ascorbate + Hydrogen peroxide (R10053, EC 1.1.3.8). Catalysed by L-gulonolactone oxidase: 120866108.

Adenine ribonucleotide biosynthesis, IMP => ADP,ATP (module M00049, complete in this genome)
1) IMP => N6-(1,2-Dicarboxyethyl)-AMP. GTP + IMP + L-Aspartate <=> GDP + Orthophosphate + N6-(1,2-Dicarboxyethyl)-AMP (R01135, EC 6.3.4.4). Catalysed by adenylosuccinate synthase: ADSS1 (120875132), ADSS2 (120880305).
2) N6-(1,2-Dicarboxyethyl)-AMP => AMP. N6-(1,2-Dicarboxyethyl)-AMP <=> Fumarate + AMP (R01083, EC 4.3.2.2). Catalysed by adenylosuccinate lyase: ADSL (120857613).
3) AMP => ADP. ATP + AMP <=> 2 ADP (R00127, EC 2.7.4.3). Catalysed by adenylate kinase: AK1 (120852036), AK8 (120852123), AK2 (120854235), AK5 (120856979), AK4 (120857035), 120864884, AK7 (120875296); adenylate kinase: AK6 (120879620); adenylate/nucleoside-diphosphate kinase: AK9 (120862515). Alternatively: Nucleoside triphosphate + AMP <=> NDP + ADP (R00333, EC 2.7.4.10). Catalysed by nucleoside-triphosphate--adenylate kinase: 120860235, AK3 (120866143).
4) ADP => ATP. ATP + NDP <=> ADP + Nucleoside triphosphate (R00331, EC 2.7.4.6). Catalysed by nucleoside-diphosphate kinase: NME4 (120854952), 120867354, 120867355, NME6 (120868202), NME3 (120873047), NME7 (120880278); adenylate/nucleoside-diphosphate kinase: AK9.

Pyrimidine ribonucleotide biosynthesis, UMP => UDP/UTP,CDP/CTP (module M00052, complete in this genome)
1) UMP <=> UDP. ATP + UMP <=> ADP + UDP (R00158, EC 2.7.4.14). Catalysed by UMP-CMP kinase: CMPK1 (120856182); UMP-CMP kinase 2, mitochondrial: CMPK2 (120852241).
2) UDP <=> UTP. ATP + UDP <=> ADP + UTP (R00156, EC 2.7.4.6). Catalysed by nucleoside-diphosphate kinase: NME4, 120867354, 120867355, NME6, NME3, NME7; adenylate/nucleoside-diphosphate kinase: AK9.
3) UTP => CTP. ATP + UTP + Ammonia <=> ADP + Orthophosphate + CTP (R00571, EC 6.3.4.2). Catalysed by CTP synthase: CTPS1 (120856336), CTPS2 (120882547). Alternatively: ATP + UTP + L-Glutamine + H2O <=> ADP + Orthophosphate + CTP + L-Glutamate (R00573, EC 6.3.4.2). Catalysed by CTP synthase: CTPS1, CTPS2.
4) CTP <=> CDP. ATP + CDP <=> ADP + CTP (R00570, EC 2.7.4.6). Catalysed by nucleoside-diphosphate kinase: NME4, 120867354, 120867355, NME6, NME3, NME7; adenylate/nucleoside-diphosphate kinase: AK9.

C1-unit interconversion, eukaryotes (module M00141, complete in this genome)
1) Tetrahydrofolate => 5,10-Methylenetetrahydrofolate. 5,10-Methylenetetrahydrofolate + Glycine + H2O <=> Tetrahydrofolate + L-Serine (R00945, EC 2.1.2.1). Catalysed by glycine hydroxymethyltransferase: SHMT2 (120857482), SHMT1 (120867397).
2) 5,10-Methylenetetrahydrofolate <=> 5,10-Methenyltetrahydrofolate. 5,10-Methylenetetrahydrofolate + NADP+ <=> 5,10-Methenyltetrahydrofolate + NADPH (R01220, EC 1.5.1.5). Catalysed by methylenetetrahydrofolate dehydrogenase (NADP+) / methenyltetrahydrofolate cyclohydrolase / formyltetrahydrofolate synthetase: MTHFD1 (120852813). Alternatively: 5,10-Methylenetetrahydrofolate + NAD+ <=> 5,10-Methenyltetrahydrofolate + NADH (R01218, EC 1.5.1.15). Catalysed by methylenetetrahydrofolate dehydrogenase(NAD+) / 5,10-methenyltetrahydrofolate cyclohydrolase: MTHFD2 (120851246), MTHFD2L (120861441).
3) 5,10-Methenyltetrahydrofolate <=> 10-Formyltetrahydrofolate. 5,10-Methenyltetrahydrofolate + H2O <=> 10-Formyltetrahydrofolate + H+ (R01655, EC 3.5.4.9). Catalysed by methylenetetrahydrofolate dehydrogenase (NADP+) / methenyltetrahydrofolate cyclohydrolase / formyltetrahydrofolate synthetase: MTHFD1; methylenetetrahydrofolate dehydrogenase(NAD+) / 5,10-methenyltetrahydrofolate cyclohydrolase: MTHFD2, MTHFD2L.
4) 10-Formyltetrahydrofolate => Tetrahydrofolate. Tetrahydrofolate + Formate + ATP <=> ADP + Orthophosphate + 10-Formyltetrahydrofolate (R00943, EC 6.3.4.3). Catalysed by methylenetetrahydrofolate dehydrogenase (NADP+) / methenyltetrahydrofolate cyclohydrolase / formyltetrahydrofolate synthetase: MTHFD1; monofunctional C1-tetrahydrofolate synthase, mitochondrial: MTHFD1L (120862615).

Coenzyme A biosynthesis, pantothenate => CoA (module M00120, complete in this genome)
1) Pantothenate => D-4'-Phosphopantothenate. ATP + Pantothenate <=> ADP + D-4'-Phosphopantothenate (R03018, EC 2.7.1.33). Catalysed by type II pantothenate kinase: 120860068, PANK2 (120868597), PANK1 (120873803), PANK3 (120879703).
2) D-4'-Phosphopantothenate => (R)-4'-Phosphopantothenoyl-L-cysteine. ATP + D-4'-Phosphopantothenate + L-Cysteine <=> AMP + Diphosphate + (R)-4'-Phosphopantothenoyl-L-cysteine (R04230, EC 6.3.2.51). Catalysed by phosphopantothenate---cysteine ligase (ATP): PPCS (120856318).
3) (R)-4'-Phosphopantothenoyl-L-cysteine => Pantetheine 4'-phosphate. (R)-4'-Phosphopantothenoyl-L-cysteine <=> Pantetheine 4'-phosphate + CO2 (R03269, EC 4.1.1.36). Catalysed by phosphopantothenoylcysteine decarboxylase: PPCDC (120875472).
4) Pantetheine 4'-phosphate => Dephospho-CoA. ATP + Pantetheine 4'-phosphate <=> Diphosphate + Dephospho-CoA (R03035, EC 2.7.7.3). Catalysed by phosphopantetheine adenylyltransferase / dephospho-CoA kinase: COASY (120867086).
5) Dephospho-CoA => CoA. ATP + Dephospho-CoA <=> ADP + CoA (R00130, EC 2.7.1.24). Catalysed by phosphopantetheine adenylyltransferase / dephospho-CoA kinase: COASY.

Molybdenum cofactor biosynthesis, GTP => molybdenum cofactor (module M00880, complete in this genome)
1) GTP => (8S)-3',8-Cyclo-7,8-dihydroguanosine 5'-triphosphate. GTP + S-Adenosyl-L-methionine + Reduced acceptor <=> (8S)-3',8-Cyclo-7,8-dihydroguanosine 5'-triphosphate + 5'-Deoxyadenosine + L-Methionine + Acceptor (R09394, EC 4.1.99.22). Catalysed by GTP 3',8-cyclase / cyclic pyranopterin monophosphate synthase: MOCS1 (120870158).
2) (8S)-3',8-Cyclo-7,8-dihydroguanosine 5'-triphosphate => Precursor Z. (8S)-3',8-Cyclo-7,8-dihydroguanosine 5'-triphosphate + H2O <=> Precursor Z + Diphosphate (R11372, EC 4.6.1.17). Catalysed by GTP 3',8-cyclase / cyclic pyranopterin monophosphate synthase: MOCS1.
3) Precursor Z => Molybdopterin. Precursor Z + 2 Thiocarboxy-[sulfur-carrier protein] <=> Molybdopterin + 2 Sulfur-carrier protein (R09395, EC 2.8.1.12). Catalysed by molybdopterin synthase catalytic subunit: MOCS2 (120879298), 120883174.
4) Molybdopterin => Adenylated molybdopterin. ATP + Molybdopterin <=> Diphosphate + Adenylated molybdopterin (R09726, EC 2.7.7.75). Catalysed by gephyrin: GPHN (120852804).
5) Adenylated molybdopterin => Molybdoenzyme molybdenum cofactor. Adenylated molybdopterin + Molybdate <=> Molybdoenzyme molybdenum cofactor + AMP + H2O (R09735, EC 2.10.1.1). Catalysed by gephyrin: GPHN.

Lipoic acid biosynthesis, animals and bacteria, octanoyl-ACP => dihydrolipoyl-H => dihydrolipoyl-E2 (module M00883, complete in this genome)
1) Octanoyl-[acp] => [Glycine cleavage system H]-N6-octanoyl-L-lysine. Octanoyl-[acp] + Glycine cleavage system H <=> [Glycine cleavage system H]-N6-octanoyl-L-lysine + Acyl-carrier protein (R12428, EC 2.3.1.181). Catalysed by lipoyl(octanoyl) transferase 2: LIPT2 (120876789).
2) [Glycine cleavage system H]-N6-octanoyl-L-lysine => Dihydrolipoylprotein. [Glycine cleavage system H]-N6-octanoyl-L-lysine + [Fe-S] cluster scaffold protein carrying a [4Fe-4S]2+ cluster + 2 S-Adenosyl-L-methionine + 2 Reduced [2Fe-2S] ferredoxin + 8 H+ <=> Dihydrolipoylprotein + [Fe-S] cluster scaffold protein + 2 Hydrogen sulfide + 4 Fe2+ + 2 L-Methionine + 2 5'-Deoxyadenosine + 2 Oxidized [2Fe-2S] ferredoxin (R12424, EC 2.8.1.8). Catalysed by lipoyl synthase: LIAS (120862045).
3) Dihydrolipoylprotein => Enzyme N6-(dihydrolipoyl)lysine. Dihydrolipoylprotein + Lipoyl-carrier protein E2 <=> Glycine cleavage system H + Enzyme N6-(dihydrolipoyl)lysine (R12432, EC 2.3.1.204). Catalysed by lipoyltransferase 1: LIPT1 (120883581).

Glutathione biosynthesis, glutamate => glutathione (module M00118, complete in this genome)
1) L-Glutamate => gamma-L-Glutamyl-L-cysteine. ATP + L-Glutamate + L-Cysteine <=> ADP + Orthophosphate + gamma-L-Glutamyl-L-cysteine (R00894, EC 6.3.2.2). Catalysed by glutamate---cysteine ligase catalytic subunit: GCLC (120869869); glutamate---cysteine ligase regulatory subunit: GCLM (120856846).
2) gamma-L-Glutamyl-L-cysteine => Glutathione. ATP + gamma-L-Glutamyl-L-cysteine + Glycine <=> ADP + Orthophosphate + Glutathione (R00497, EC 6.3.2.3). Catalysed by glutathione synthase: GSS (120868681).

De novo pyrimidine biosynthesis, glutamine (+ PRPP) => UMP (module M00051, partly present)
1) L-Glutamine => Carbamoyl phosphate. 2 ATP + L-Glutamine + HCO3- + H2O <=> 2 ADP + Orthophosphate + L-Glutamate + Carbamoyl phosphate (R00575, EC 6.3.5.5). Catalysed by carbamoyl-phosphate synthase / aspartate carbamoyltransferase / dihydroorotase: CAD (120851563).
2) Carbamoyl phosphate => N-Carbamoyl-L-aspartate. Carbamoyl phosphate + L-Aspartate <=> Orthophosphate + N-Carbamoyl-L-aspartate (R01397, EC 2.1.3.2). Catalysed by carbamoyl-phosphate synthase / aspartate carbamoyltransferase / dihydroorotase: CAD.
3) N-Carbamoyl-L-aspartate => (S)-Dihydroorotate. (S)-Dihydroorotate + H2O <=> N-Carbamoyl-L-aspartate (R01993, EC 3.5.2.3). Catalysed by carbamoyl-phosphate synthase / aspartate carbamoyltransferase / dihydroorotase: CAD.
4) (S)-Dihydroorotate => Orotate. (S)-Dihydroorotate + Quinone <=> Orotate + Hydroquinone (R01868, EC 1.3.5.2). Catalysed by dihydroorotate dehydrogenase: DHODH (120872669).
5) Orotate + 5-Phospho-alpha-D-ribose 1-diphosphate => Orotidine 5'-phosphate. Orotidine 5'-phosphate + Diphosphate <=> Orotate + 5-Phospho-alpha-D-ribose 1-diphosphate (R01870, EC 2.4.2.10). Catalysed by uridine monophosphate synthetase: UMPS (120870575).
6) Orotidine 5'-phosphate => UMP. Orotidine 5'-phosphate <=> UMP + CO2 (R00965, EC 4.1.1.23). Catalysed by uridine monophosphate synthetase: UMPS.

Heme biosynthesis, bacteria, glutamyl-tRNA => coproporphyrin III => heme (module M00926, partly present)
1) L-Glutamyl-tRNA(Glu) => (S)-4-Amino-5-oxopentanoate. Reaction R04109. No gene is listed for this step.
2) (S)-4-Amino-5-oxopentanoate => 5-Aminolevulinate. Reaction R02272. No gene is listed for this step.
3) 5-Aminolevulinate => Porphobilinogen. Reaction R00036 (ALAD), as in step 2 of module M00868.
4) Porphobilinogen => Hydroxymethylbilane. Reaction R00084 (HMBS), as in step 3 of module M00868.
5) Hydroxymethylbilane => Uroporphyrinogen III. Reaction R03165 (UROS), as in step 4 of module M00868.
6) Uroporphyrinogen III => Coproporphyrinogen III. Reaction R03197 (UROD), as in step 5 of module M00868.
7) Coproporphyrinogen III => Coproporphyrin III. Coproporphyrinogen III + 3 Oxygen <=> Coproporphyrin III + 3 Hydrogen peroxide (R04178, EC 1.3.3.15). Catalysed by protoporphyrinogen/coproporphyrinogen III oxidase: PPOX.
8) Coproporphyrin III => Fe-coproporphyrin III. Fe-coproporphyrin III + 2 H+ <=> Coproporphyrin III + Fe2+ (R11329, EC 4.99.1.9). Catalysed by protoporphyrin/coproporphyrin ferrochelatase: FECH.
9) Fe-coproporphyrin III => Heme. Reaction R11522. No gene is listed for this step.

NAD biosynthesis, aspartate => quinolinate => NAD (module M00115, partly present)
1) L-Aspartate => Iminoaspartate. L-Aspartate + NAD+ <=> Iminoaspartate + NADH + H+ (R07410, EC 1.4.1.21). Catalysed by aspartate dehydrogenase: ASPDH (120872019). Alternatively: L-Aspartate + NADP+ <=> Iminoaspartate + NADPH + H+ (R07407, EC 1.4.1.21). Catalysed by aspartate dehydrogenase: ASPDH.
2) Iminoaspartate => Quinolinate. Reaction R04292. No gene is listed for this step.
3) Quinolinate => Nicotinate D-ribonucleotide. Reaction R03348 (QPRT), as in step 7 of module M00912.
4) Nicotinate D-ribonucleotide => Deamino-NAD+. Reaction R03005 (NMNAT3, NMNAT1, NMNAT2), as in step 8 of module M00912.
5) Deamino-NAD+ => NAD+. Reaction R00257 (NADSYN1), as in step 9 of module M00912.

Lipoic acid biosynthesis, plants and bacteria, octanoyl-ACP => dihydrolipoyl-E2/H (module M00881, partly present)
1) Octanoyl-[acp] => [Lipoyl-carrier protein E2]-N6-octanoyl-L-lysine. Octanoyl-[acp] + Lipoyl-carrier protein E2 <=> [Lipoyl-carrier protein E2]-N6-octanoyl-L-lysine + Acyl-carrier protein (R12427, EC 2.3.1.181). Catalysed by lipoyltransferase 1: LIPT1.
2) [Lipoyl-carrier protein E2]-N6-octanoyl-L-lysine => Enzyme N6-(dihydrolipoyl)lysine. [Lipoyl-carrier protein E2]-N6-octanoyl-L-lysine + [Fe-S] cluster scaffold protein carrying a [4Fe-4S]2+ cluster + 2 S-Adenosyl-L-methionine + 2 Reduced [2Fe-2S] ferredoxin + 8 H+ <=> Enzyme N6-(dihydrolipoyl)lysine + [Fe-S] cluster scaffold protein + 2 Hydrogen sulfide + 4 Fe2+ + 2 L-Methionine + 2 5'-Deoxyadenosine + 2 Oxidized [2Fe-2S] ferredoxin (R12423, EC 2.8.1.8). Catalysed by lipoyl synthase: LIAS.
3) From the substrate of step 1: Octanoyl-[acp] => [Glycine cleavage system H]-N6-octanoyl-L-lysine. Reaction R12428 (LIPT2), as in step 1 of module M00883.
4) [Glycine cleavage system H]-N6-octanoyl-L-lysine => Dihydrolipoylprotein. Reaction R12424 (LIAS), as in step 2 of module M00883.

Further reactions
* L-Glutamate => L-Glutamyl-tRNA(Glu). tRNA(Glu) + L-Glutamate + ATP <=> L-Glutamyl-tRNA(Glu) + Diphosphate + AMP (R05578, EC 6.1.1.17). Catalysed by glutamyl-tRNA synthetase: EARS2 (120876116); bifunctional glutamyl/prolyl-tRNA synthetase: EPRS1 (120880123).
* Malonyl-[acp] methyl ester => 3-Ketoglutaryl-[acp] methyl ester. Malonyl-[acp] methyl ester + Malonyl-[acyl-carrier protein] <=> 3-Ketoglutaryl-[acp] methyl ester + CO2 + Acyl-carrier protein (R10115, EC 2.3.1.179). Catalysed by 3-oxoacyl-[acyl-carrier-protein] synthase II: OXSM (120865882).
* Glutaryl-[acp] methyl ester => 3-Ketopimeloyl-[acp] methyl ester. Glutaryl-[acp] methyl ester + Malonyl-[acyl-carrier protein] <=> 3-Ketopimeloyl-[acp] methyl ester + CO2 + Acyl-carrier protein (R10119, EC 2.3.1.179). Catalysed by 3-oxoacyl-[acyl-carrier-protein] synthase II: OXSM.
* Riboflavin => FMN. ATP + Riboflavin <=> ADP + FMN (R00549, EC 2.7.1.26). Catalysed by riboflavin kinase: RFK (120875014).
* FMN => FAD. ATP + FMN <=> Diphosphate + FAD (R00161, EC 2.7.7.2). Catalysed by FAD synthetase: FLAD1 (120855739).
* 5-Methoxy-2-methyl-3-(all-trans-polyprenyl)benzene-1,4-diol => 3-Demethylubiquinol. 5-Methoxy-2-methyl-3-(all-trans-polyprenyl)benzene-1,4-diol + Reduced acceptor + Oxygen <=> 3-Demethylubiquinol + Acceptor + H2O (R12067, EC 1.14.99.60). Catalysed by 3-demethoxyubiquinol 3-hydroxylase: COQ7.
* Cob(II)yrinate a,c diamide => Adenosyl cobyrinate a,c diamide. 2 ATP + 2 Cob(II)yrinate a,c diamide + [Reduced NADPH---hemoprotein reductase] <=> 2 Triphosphate + 2 Adenosyl cobyrinate a,c diamide + [Oxidized NADPH---hemoprotein reductase] (R12184, EC 2.5.1.17). Catalysed by cob(I)alamin adenosyltransferase: MMAB (120871180).
* D-Fructose 6-phosphate => D-Mannose 6-phosphate. D-Mannose 6-phosphate <=> D-Fructose 6-phosphate (R00772, EC 5.3.1.8). Catalysed by mannose-6-phosphate isomerase: MPI (120875464).
* D-Mannose 6-phosphate <=> D-Mannose 1-phosphate (R01818, EC 5.4.2.8). Catalysed by phosphomannomutase: PMM2 (120855560), PMM1 (120857591).
* D-Mannose 1-phosphate => GDP-mannose. GTP + D-Mannose 1-phosphate <=> Diphosphate + GDP-mannose (R00885, EC 2.7.7.13). Catalysed by mannose-1-phosphate guanylyltransferase: GMPPA (120854328), GMPPB (120868255).
* Dihydropteroate => Dihydrofolate. ATP + Dihydropteroate + L-Glutamate <=> ADP + Orthophosphate + Dihydrofolate (R02237, EC 6.3.2.17). Catalysed by folylpolyglutamate synthase: FPGS (120852019).
* Dihydrofolate <=> Tetrahydrofolate. Tetrahydrofolate + NAD+ <=> Dihydrofolate + NADH + H+ (R00936, EC 1.5.1.3). Catalysed by dihydrofolate reductase: DHFR (120863323).
* Dihydrofolate <=> Tetrahydrofolate. Tetrahydrofolate + NADP+ <=> Dihydrofolate + NADPH + H+ (R00939, EC 1.5.1.3). Catalysed by dihydrofolate reductase: DHFR.
* 2-Oxo-3-hydroxy-4-phosphobutanoate <=> O-Phospho-4-hydroxy-L-threonine. O-Phospho-4-hydroxy-L-threonine + 2-Oxoglutarate <=> 2-Oxo-3-hydroxy-4-phosphobutanoate + L-Glutamate (R05085, EC 2.6.1.52). Catalysed by phosphoserine aminotransferase: PSAT1 (120876192).
* Pyridoxine phosphate => Pyridoxal phosphate. Pyridoxine phosphate + Oxygen <=> Hydrogen peroxide + Pyridoxal phosphate (R00278, EC 1.4.3.5). Catalysed by pyridoxamine 5'-phosphate oxidase: PNPO (120867272).
* Thiamin monophosphate => Thiamine. Thiamin monophosphate + H2O <=> Thiamine + Orthophosphate (R02135, EC 3.1.3.1). Catalysed by alkaline phosphatase: 120854250, 120854251, 120854252, 120854253, ALPL (120855009), 120859392, 120859431.
* Thiamine => Thiamin diphosphate. ATP + Thiamine <=> AMP + Thiamin diphosphate (R00619, EC 2.7.6.2). Catalysed by thiamine pyrophosphokinase: TPK1 (120877730).
* L-Valine <=> 3-Methyl-2-oxobutanoic acid. L-Valine + 2-Oxoglutarate <=> 3-Methyl-2-oxobutanoic acid + L-Glutamate (R01214, EC 2.6.1.42). Catalysed by branched-chain amino acid aminotransferase: BCAT1 (120858491), BCAT2 (120872166).
* 3-Aminopropanal => beta-Alanine. 3-Aminopropanal + NAD+ + H2O <=> beta-Alanine + NADH + H+ (R00904, EC 1.2.1.3). Catalysed by aldehyde dehydrogenase (NAD+): ALDH1B1 (120852893), ALDH3A2 (120867411), ALDH2 (120871143), ALDH16A1 (120872136).
* 7,8-Dihydroneopterin 3'-triphosphate => 7,8-Dihydroneopterin. 7,8-Dihydroneopterin 3'-triphosphate + 3 H2O <=> 7,8-Dihydroneopterin + 3 Orthophosphate (R04620, EC 3.1.3.1). Catalysed by alkaline phosphatase: 120854250, 120854251, 120854252, 120854253, ALPL, 120859392, 120859431.
* Phylloquinol => Vitamin K1 epoxide. Gla protein + Vitamin K1 epoxide + H2O <=> Gla protein precursor + Phylloquinol + CO2 + Oxygen (R05144, EC 4.1.1.90). Catalysed by vitamin K-dependent gamma-carboxylase: GGCX (120851488).
* Vitamin K1 epoxide => Phylloquinone. Phylloquinone + Oxidized dithiothreitol + H2O <=> Vitamin K1 epoxide + Dithiothreitol (R03511, EC 1.17.4.4). Catalysed by vitamin-K-epoxide reductase (warfarin-sensitive): 120860595, 120860596, VKORC1 (120877656), VKORC1L1 (120877982).
* Phylloquinone => Phylloquinol. Phylloquinone + NADH + H+ <=> Phylloquinol + NAD+ (R03816, EC 1.6.5.2). Catalysed by NAD(P)H dehydrogenase (quinone): NQO1 (120872687).
* Heme => Heme O. Heme + H2O + trans,trans-Farnesyl diphosphate <=> Heme O + Diphosphate (R07411, EC 2.5.1.141). Catalysed by heme o synthase: 120867441.
* Heme O => Heme A. Heme O + H2O + 2 Acceptor <=> Heme A + 2 Reduced acceptor (R07412, EC 1.17.99.9). Catalysed by heme a synthase: COX15 (120873519).
* GTP => 7,8-Dihydroneopterin 3'-triphosphate. GTP + H2O <=> 7,8-Dihydroneopterin 3'-triphosphate + Formate (R00424, EC 3.5.4.16). Catalysed by GTP cyclohydrolase IA: GCH1 (120852916).
* 7,8-Dihydroneopterin 3'-triphosphate => 6-Pyruvoyltetrahydropterin. 7,8-Dihydroneopterin 3'-triphosphate <=> 6-Pyruvoyltetrahydropterin + Triphosphate (R04286, EC 4.2.3.12). Catalysed by 6-pyruvoyltetrahydropterin/6-carboxytetrahydropterin synthase: PTS (120876258), 120880189.
* 6-Pyruvoyltetrahydropterin => Tetrahydrobiopterin. Tetrahydrobiopterin + 2 NADP+ <=> 6-Pyruvoyltetrahydropterin + 2 NADPH + 2 H+ (R08208, EC 1.1.1.153). Catalysed by sepiapterin reductase: SPR (120851280).
* Menaquinol => 2,3-Epoxymenaquinone. 2,3-Epoxymenaquinone + Gla protein + H2O <=> Menaquinol + Gla protein precursor + CO2 + Oxygen (R09991, EC 4.1.1.90). Catalysed by vitamin K-dependent gamma-carboxylase: GGCX.
* 2,3-Epoxymenaquinone => Menaquinone. 2,3-Epoxymenaquinone + Dithiothreitol <=> Menaquinone + Oxidized dithiothreitol + H2O (R09992, EC 1.17.4.4). Catalysed by vitamin-K-epoxide reductase (warfarin-sensitive): 120860595, 120860596, VKORC1, VKORC1L1.
* Menaquinone => Menaquinol. Menaquinone + H+ + NADH <=> Menaquinol + NAD+ (R02964, EC 1.6.5.2). Catalysed by NAD(P)H dehydrogenase (quinone): NQO1.
* NAD+ => NADP+. ATP + NAD+ <=> ADP + NADP+ (R00104, EC 2.7.1.23). Catalysed by NAD+ kinase: NADK2 (120879343), NADK (120880620).
* Dihydrofolate <=> Folate. Dihydrofolate + NAD+ <=> Folate + NADH + H+ (R02235, EC 1.5.1.3). Catalysed by dihydrofolate reductase: DHFR.
* Folate => Tetrahydrofolate. Tetrahydrofolate + 2 NAD+ <=> Folate + 2 NADH + 2 H+ (R00937, EC 1.5.1.3). Catalysed by dihydrofolate reductase: DHFR.
* Tetrahydrofolate <=> THF-L-glutamate. ATP + Tetrahydrofolate + L-Glutamate <=> ADP + Orthophosphate + THF-L-glutamate (R00942, EC 6.3.2.17). Catalysed by folylpolyglutamate synthase: FPGS.
* Folate => Tetrahydrofolate. Tetrahydrofolate + 2 NADP+ <=> Folate + 2 NADPH + 2 H+ (R00940, EC 1.5.1.3). Catalysed by dihydrofolate reductase: DHFR.
* Dihydrofolate <=> Folate. Dihydrofolate + NADP+ <=> Folate + NADPH + H+ (R02236, EC 1.5.1.3). Catalysed by dihydrofolate reductase: DHFR.
* Enzyme N6-(dihydrolipoyl)lysine <=> Enzyme N6-(lipoyl)lysine. Enzyme N6-(dihydrolipoyl)lysine + NAD+ <=> Enzyme N6-(lipoyl)lysine + NADH + H+ (R07618, EC 1.8.1.4). Catalysed by dihydrolipoyl dehydrogenase: 120859860, DLD (120878192).
* beta-Carotene => Retinal. beta-Carotene + Oxygen <=> 2 Retinal (R00032, EC 1.13.11.63). Catalysed by beta-carotene 15,15'-dioxygenase: BCO1 (120872886).
* Pyridoxal <=> Pyridoxal phosphate. Pyridoxal phosphate + H2O <=> Pyridoxal + Orthophosphate (R00173, EC 3.1.3.74). Catalysed by pyridoxal phosphatase: PDXP (120857669); pyridoxal phosphate phosphatase PHOSPHO2: PHOSPHO2 (120854902).
* Pyridoxal <=> Pyridoxal phosphate. ATP + Pyridoxal <=> ADP + Pyridoxal phosphate (R00174, EC 2.7.1.35). Catalysed by pyridoxine kinase: PDXK (120883061).
* L-Methionine => S-Adenosyl-L-methionine. Orthophosphate + Diphosphate + S-Adenosyl-L-methionine <=> ATP + L-Methionine + H2O (R00177, EC 2.5.1.6). Catalysed by S-adenosylmethionine synthetase: MAT2A (120851494), MAT2B (120863329), MAT1A (120865351).
* Nicotinate => Nicotinate D-ribonucleotide. Nicotinate D-ribonucleotide + Diphosphate + ADP + Orthophosphate <=> Nicotinate + 5-Phospho-alpha-D-ribose 1-diphosphate + ATP + H2O + H+ (R01724, EC 6.3.4.21). Catalysed by nicotinate phosphoribosyltransferase: NAPRT (120878761).
* Cob(I)alamin => Cobamide coenzyme. ATP + Cob(I)alamin <=> Triphosphate + Cobamide coenzyme (R01492, EC 2.5.1.17). Catalysed by cob(I)alamin adenosyltransferase: MMAB.
* Pyridoxine <=> Pyridoxine phosphate. ATP + Pyridoxine <=> ADP + Pyridoxine phosphate (R01909, EC 2.7.1.35). Catalysed by pyridoxine kinase: PDXK.
* Pyridoxine <=> Pyridoxine phosphate. Pyridoxine + Orthophosphate <=> Pyridoxine phosphate + H2O (R01911, EC 3.1.3.74). Catalysed by pyridoxal phosphatase: PDXP; pyridoxal phosphate phosphatase PHOSPHO2: PHOSPHO2.
* Retinol <=> Retinal. Retinol + NAD+ <=> Retinal + NADH + H+ (R02124, EC 1.1.1.105). Catalysed by 17beta-estradiol 17-dehydrogenase / all-trans-retinol dehydrogenase (NAD+) / 3alpha(17beta)-hydroxysteroid dehydrogenase (NAD+): 120857465; all-trans-retinol dehydrogenase (NAD+): SDR16C5 (120878592).
* 3-(4-Hydroxyphenyl)pyruvate => Homogentisate. 3-(4-Hydroxyphenyl)pyruvate + Oxygen <=> Homogentisate + CO2 (R02521, EC 1.13.11.27). Catalysed by 4-hydroxyphenylpyruvate dioxygenase: HPD (120871052).
* L-Cysteine => [Enzyme]-S-sulfanylcysteine. [Enzyme]-cysteine + L-Cysteine <=> [Enzyme]-S-sulfanylcysteine + L-Alanine (R07460, EC 2.8.1.7). Catalysed by cysteine desulfurase: NFS1 (120868662).
* Retinol <=> Retinal. Retinol + NADP+ <=> Retinal + NADPH + H+ (R08379, EC 1.1.1.300). Catalysed by short-chain dehydrogenase/reductase 3: DHRS3 (120880238); retinol dehydrogenase 11: RDH11 (120852788); retinol dehydrogenase 12: RDH12 (120852789); retinol dehydrogenase 13: RDH13 (120871899).
* 7,8-Dihydrobiopterin => Tetrahydrobiopterin. Tetrahydrobiopterin + NADP+ <=> 7,8-Dihydrobiopterin + NADPH + H+ (R11765, EC 1.5.1.3). Catalysed by dihydrofolate reductase: DHFR.
* THF-polyglutamate <=> THF-polyglutamate. ATP + THF-polyglutamate(n) + L-Glutamate <=> ADP + Orthophosphate + THF-polyglutamate(n+1) (R04241, EC 6.3.2.17). Catalysed by folylpolyglutamate synthase: FPGS.
* THF-polyglutamate => Tetrahydrofolate. THF-polyglutamate + (n-1) H2O <=> Tetrahydrofolate + (n-1) L-Glutamate (R04242, EC 3.4.19.9). Catalysed by gamma-glutamyl hydrolase: GGH (120878613).

Modules complete in this genome
* Ubiquinone biosynthesis, eukaryotes, 4-hydroxybenzoate + polyprenyl-PP => ubiquinone (M00128)
* Ascorbate biosynthesis, animals, glucose-1P => ascorbate (M00129)
* Adenine ribonucleotide biosynthesis, IMP => ADP,ATP (M00049)
* Pyrimidine ribonucleotide biosynthesis, UMP => UDP/UTP,CDP/CTP (M00052)
* C1-unit interconversion, eukaryotes (M00141)
* Glutathione biosynthesis, glutamate => glutathione (M00118)
* Coenzyme A biosynthesis, pantothenate => CoA (M00120)
* Heme biosynthesis, animals and fungi, glycine => heme (M00868)
* Tetrahydrobiopterin biosynthesis, GTP => BH4 (M00842)
* Lipoic acid biosynthesis, eukaryotes, octanoyl-ACP => dihydrolipoyl-H (M00882)
* Lipoic acid biosynthesis, animals and bacteria, octanoyl-ACP => dihydrolipoyl-H => dihydrolipoyl-E2 (M00883)
* Molybdenum cofactor biosynthesis, GTP => molybdenum cofactor (M00880)
* NAD biosynthesis, tryptophan => quinolinate => NAD (M00912)
